A KEGG organism pathway
Organism: Bordetella pertussis CS (Prokaryotes > Bacteria > Betaproteobacteria > Bordetella)
Derived from the reference map by orthology, which does not show that the pathway is active here.

Interactions and regulation (reference wiring, genes placed by orthology):
* Key: -> activation, -| inhibition, => induced expression, =| repressed expression, --- binding, -+- dissociation, ..> indirect effect, -/- lost interaction, ... state change.
* Orthophosphate is linked to phoR (relation type not given)
* phoR -> phoB (phosphorylation)
* Potassium cation is linked to BPTD_3182 [envZ] (relation type not given)
* BPTD_3182 [envZ] -> ompR (phosphorylation)
* Copper is linked to BPTD_0154 [cusS] (relation type not given)
* BPTD_0154 [cusS] -> BPTD_0155 [cusR] (phosphorylation)
* Potassium cation -> kdpD
* kdpD -> kdpE (phosphorylation)
* kdpE => kdpA; kdpB; kdpC

Genes:
* phoR (BPTD_0156): phosphate regulon sensor protein [K07636; EC 2.7.13.3]
* phoB (BPTD_0157): phosphate regulon transcriptional regulatory protein [K07657]
* pstS (BPTD_1064): phosphate-binding periplasmic protein precursor [K02040]
* BPTD_3182: two-component sensor kinase [K07638; EC 2.7.13.3]
* ompR (BPTD_3181): two component response regulator [K07659]
* ompR (BPTD_3501): osmolarity response regulator [K07659]
* mucD (BPTD_2392): serine protease [K04771; EC 3.4.21.107]
* BPTD_3758: HlyD family secretion protein [K07799]
* BPTD_3757: AcrB/AcrD/AcrF family protein [K07788]
* BPTD_3756: AcrB/AcrD/AcrF family protein [K07789]
* BPTD_0154: two-component sensor kinase [K07644; EC 2.7.13.3]
* BPTD_0155: two-component response regulator [K07665]
* flhD (BPTD_1017): transcriptional activator FlhD [K02403]
* flhC (BPTD_1018): transcriptional activator FlhC [K02402]
* flaA (BPTD_0991): flagellin [K02406]
* fliA (BPTD_1016): RNA polymerase sigma factor for flagellar operon [K02405]
* motA (BPTD_1019): flagellar motor protein MotA [K02556]
* kdpD (BPTD_2440): two component sensor protein [K07646; EC 2.7.13.3]
* kdpE (BPTD_2441): two component system transcriptional regulatory protein [K07667]
* kdpA (BPTD_2437): potassium-transporting ATPase subunit [K01546]
* kdpB (BPTD_2438): potassium-transporting ATPase [K01547; EC 7.2.2.6]
* kdpC (BPTD_2439): potassium-transporting ATPase subunit [K01548]

Name of this pathway: Two-component system - Bordetella pertussis CS
KEGG pathway bpc02020
Class: Environmental Information Processing > Signal transduction
